Path2Models BMID000000142026: Taurine and hypotaurine metabolism
Organism: Synechococcus sp. (strain WH8102)
4 reactions and 5 genes.
The model assigns no subsystems; reactions are grouped by the KEGG pathway of their KEGG reaction, so a group may be only a fragment of its pathway. Arrows are two-way because the pipeline did not curate directions.

1. L-Alanine:NAD+ oxidoreductase (deaminating) (MNXR621_i), EC 1.4.1.1
   H2O + L-alanine zwitterion + NAD(+) <=> H(+) + NADH(2-) + NH4(+) + pyruvate  (intracellular)
   Genes: SYNW0501 or SYNW1075

2. L-glutamate:NAD+ oxidoreductase (deaminating) (MNXR32818_i), EC 1.4.1.2, 1.4.1.3, 1.4.1.4
   H2O + NAD(+) + L-glutamate <=> H(+) + NADH(2-) + NH4(+) + 2-oxoglutarate  (intracellular)
   Genes: SYNW1171

3. (5-L-glutamyl)-peptide:taurine 5-glutamyltransferase (MNXR59275_i), EC 2.3.2.2
   taurine + (5-L-Glutamyl)-peptide <=> a peptide + 5-Glutamyl-taurine  (intracellular)
   Genes: SYNW1394

4. ATP:acetate phosphotransferase (MNXR390_i), EC 2.7.2.1, 2.7.2.15
   acetyl phosphate(2-) + ADP <=> acetate + ATP  (intracellular)
   Genes: SYNW0155